A KEGG organism pathway
Organism: Cryptococcus tetragattii (Eukaryotes > Fungi > Basidiomycetes > Tremellomycetes) (part 7 of 8)
Projected from a reference pathway through KEGG orthologs, so not all of it need apply to this organism.

Further reactions
4-Guanidinobutanamide <=> 4-Guanidinobutanoate. 4-Guanidinobutanamide + H2O <=> 4-Guanidinobutanoate + Ammonia (R03180, EC 3.5.1.4). Catalysed by amidase: I308_103337, I308_106298, I308_106507.
D-Arginine <=> 5-Guanidino-2-oxopentanoate. D-Arginine + H2O + Oxygen <=> 5-Guanidino-2-oxopentanoate + Ammonia + Hydrogen peroxide (R02923, EC 1.4.3.3). Catalysed by D-amino-acid oxidase: I308_103498, I308_103831, I308_104463.
Pyridoxal phosphate <=> Pyridoxamine phosphate. Pyridoxamine phosphate + H2O + Oxygen <=> Pyridoxal phosphate + Ammonia + Hydrogen peroxide (R00277, EC 1.4.3.5). Catalysed by pyridoxamine 5'-phosphate oxidase: I308_105531, I308_105782.
Pyridoxamine phosphate <=> Pyridoxamine. ATP + Pyridoxamine <=> ADP + Pyridoxamine phosphate (R02493, EC 2.7.1.35). Catalysed by pyridoxine kinase: I308_100272.
Pyridoxamine phosphate <=> Pyridoxamine. Pyridoxamine + Orthophosphate <=> Pyridoxamine phosphate + H2O (R02494, EC 3.1.3.74). Catalysed by pyridoxal phosphate phosphatase PHOSPHO2: I308_104851.
D-Gluconic acid <=> D-Glucono-1,5-lactone. D-Glucono-1,5-lactone + H2O <=> D-Gluconic acid (R01519, EC 3.1.1.17). Catalysed by gluconolactonase: I308_105534.
D-Gluconic acid <=> 6-Phospho-D-gluconate. ATP + D-Gluconic acid <=> ADP + 6-Phospho-D-gluconate (R01737, EC 2.7.1.12). Catalysed by gluconokinase: I308_102344 (91989201).
2-Dehydro-3-deoxy-D-gluconate <=> (4S)-4,6-Dihydroxy-2,5-dioxohexanoate. 2-Dehydro-3-deoxy-D-gluconate + NAD+ <=> (4S)-4,6-Dihydroxy-2,5-dioxohexanoate + NADH + H+ (R01542, EC 1.1.1.127). Catalysed by 2-dehydro-3-deoxy-D-gluconate 5-dehydrogenase: I308_102853 (91989709).
O-Phospho-L-serine <=> L-Cysteine. O-Phospho-L-serine + Hydrogen sulfide <=> L-Cysteine + Orthophosphate (R07274, EC 2.5.1.47). Catalysed by cysteine synthase: I308_100098, I308_105947.
Thiamine <=> 5-(2-Hydroxyethyl)-4-methylthiazole + 4-Amino-5-hydroxymethyl-2-methylpyrimidine. Thiamine + H2O <=> 4-Amino-5-hydroxymethyl-2-methylpyrimidine + 5-(2-Hydroxyethyl)-4-methylthiazole + H+ (R02133, EC 3.5.99.2). Catalysed by hydroxymethylpyrimidine/phosphomethylpyrimidine kinase / thiaminase: I308_104490.
4-Amino-5-aminomethyl-2-methylpyrimidine <=> 4-Amino-5-hydroxymethyl-2-methylpyrimidine. 4-Amino-5-aminomethyl-2-methylpyrimidine + H2O <=> 4-Amino-5-hydroxymethyl-2-methylpyrimidine + Ammonia (R09993, EC 3.5.99.2). Catalysed by hydroxymethylpyrimidine/phosphomethylpyrimidine kinase / thiaminase: I308_104490.
Tryptamine <=> Indole-3-acetaldehyde. Tryptamine + H2O + Oxygen <=> Indole-3-acetaldehyde + Ammonia + Hydrogen peroxide (R02173, EC 1.4.3.4). Catalysed by monoamine oxidase: I308_100097.
Androstenedione <=> 5alpha-Androstane-3,17-dione. 5alpha-Androstane-3,17-dione + NADP+ <=> Androstenedione + NADPH + H+ (R10242, EC 1.3.1.22). Catalysed by 3-oxo-5-alpha-steroid 4-dehydrogenase 1: I308_102605.
Estrone <=> Estradiol-17beta. Estradiol-17beta + NAD+ <=> Estrone + NADH + H+ (R02352, EC 1.1.1.62). Catalysed by 17beta-estradiol 17-dehydrogenase / very-long-chain 3-oxoacyl-CoA reductase: I308_104605 (91991461).
Estriol <=> 16alpha-Hydroxyestrone. Estriol + NAD+ <=> 16alpha-Hydroxyestrone + NADH + H+ (R04681, EC 1.1.1.62). Catalysed by 17beta-estradiol 17-dehydrogenase / very-long-chain 3-oxoacyl-CoA reductase: I308_104605.
Estriol <=> 16alpha-Hydroxyestrone. Estriol + NADP+ <=> 16alpha-Hydroxyestrone + NADPH + H+ (R04682, EC 1.1.1.62). Catalysed by 17beta-estradiol 17-dehydrogenase / very-long-chain 3-oxoacyl-CoA reductase: I308_104605.
Estrone <=> Estradiol-17beta. Estradiol-17beta + NADP+ <=> Estrone + NADPH + H+ (R02353, EC 1.1.1.62). Catalysed by 17beta-estradiol 17-dehydrogenase / very-long-chain 3-oxoacyl-CoA reductase: I308_104605.
Thymidine <=> dTMP. dTMP + H2O <=> Thymidine + Orthophosphate (R01569, EC 3.1.3.5, 3.1.3.89). Catalysed by 5'-nucleotidase: I308_103609; 5'-deoxynucleotidase: I308_100674.
8-Amino-7-oxononanoate <=> 7,8-Diaminononanoate. Spermidine + 8-Amino-7-oxononanoate <=> N-(3-Aminopropyl)-4-aminobutanal + 7,8-Diaminononanoate (R13517, EC 2.6.1.127). Catalysed by bifunctional dethiobiotin synthetase / spermidine---8-amino-7-oxononanoate transaminase: I308_106780.
7,8-Diaminononanoate <=> 8-Amino-7-(carboxyamino)nonanoate. 7,8-Diaminononanoate + CO2 <=> 8-Amino-7-(carboxyamino)nonanoate (R12933, EC 6.3.3.3). Catalysed by bifunctional dethiobiotin synthetase / spermidine---8-amino-7-oxononanoate transaminase: I308_106780.
Biotin <=> Biotinyl-5'-AMP. ATP + Biotin <=> Diphosphate + Biotinyl-5'-AMP (R01074, EC 6.3.4.10, 6.3.4.11, 6.3.4.15, 6.3.4.9). Catalysed by biotin---protein ligase: I308_101747 (91988605).
Biotinyl-5'-AMP <=> Holo-[carboxylase]. Biotinyl-5'-AMP + Apo-[carboxylase] <=> AMP + Holo-[carboxylase] (R05145, EC 6.3.4.10, 6.3.4.11, 6.3.4.15, 6.3.4.9). Catalysed by biotin---protein ligase: I308_101747.
Urea <=> HCO3-. Urea + 2 H2O <=> HCO3- + 2 Ammonia (R13420, EC 3.5.1.5). Catalysed by urease: I308_105874 (91992729).
Starch <=> alpha-D-Glucose. Starch + H2O <=> D-Glucose + Starch (R01790, EC 3.2.1.3). Catalysed by glucoamylase: I308_103254.
Starch <=> Dextrin. Starch <=> Dextrin + Maltose (R02112, EC 3.2.1.1). Catalysed by alpha-amylase: I308_102857 (91989713), I308_103173 (91990029), I308_104060 (91990916), I308_105282 (91992138), I308_106637 (91993492).
Maltodextrin <=> Maltose. Maltodextrin + H2O <=> Maltose (R11262, EC 3.2.1.1). Catalysed by alpha-amylase: I308_102857, I308_103173, I308_104060, I308_105282, I308_106637.
Maltose <=> D-Glucose. Maltose + H2O <=> 2 D-Glucose (R00028, EC 3.2.1.20). Catalysed by alpha-glucosidase: I308_103945, I308_105811.
Tetrahydrobiopterin <=> 7,8-Dihydrobiopterin. Tetrahydrobiopterin + NADP+ <=> 7,8-Dihydrobiopterin + NADPH + H+ (R11765, EC 1.5.1.3). Catalysed by dihydrofolate reductase: I308_105544.
Naringenin <=> Naringenin 7-O-beta-D-glucoside. Naringenin 7-O-beta-D-glucoside + H2O <=> Naringenin + beta-D-Glucose (R13081, EC 3.2.1.21). Catalysed by beta-glucosidase: I308_100868, I308_101925, I308_104534, I308_105002, I308_105710, I308_106708.
Tyramine <=> 4-Hydroxyphenylacetaldehyde. Tyramine + H2O + Oxygen <=> 4-Hydroxyphenylacetaldehyde + Ammonia + Hydrogen peroxide (R02382, EC 1.4.3.21, 1.4.3.4). Catalysed by monoamine oxidase: I308_100097; primary-amine oxidase: I308_100190, I308_104386.
Very-long-chain acyl-CoA <=> Very-long-chain trans-2,3-dehydroacyl-CoA. Very-long-chain acyl-CoA + NADP+ <=> Very-long-chain trans-2,3-dehydroacyl-CoA + NADPH + H+ (R10828, EC 1.3.1.93). Catalysed by very-long-chain enoyl-CoA reductase: I308_103342 (91990198).
1,3-Diaminopropane <=> 3-Aminopropanal. 1,3-Diaminopropane + Oxygen + H2O <=> 3-Aminopropanal + Ammonia + Hydrogen peroxide (R03139, EC 1.4.3.21). Catalysed by primary-amine oxidase: I308_100190, I308_104386.
(S)-4-Hydroxymandelonitrile <=> Dhurrin. Dhurrin + H2O <=> (S)-4-Hydroxymandelonitrile + beta-D-Glucose (R10035, EC 3.2.1.21). Catalysed by beta-glucosidase: I308_100868, I308_101925, I308_104534, I308_105002, I308_105710, I308_106708.
Sphinganine <=> Sphinganine 1-phosphate. ATP + Sphinganine <=> ADP + Sphinganine 1-phosphate (R02976, EC 2.7.1.91). Catalysed by sphingosine kinase: I308_100476.
Sphinganine 1-phosphate <=> Ethanolamine phosphate. Sphinganine 1-phosphate <=> Ethanolamine phosphate + Hexadecanal (R02464, EC 4.1.2.27). Catalysed by sphinganine-1-phosphate aldolase: I308_105733.
Sphinganine <=> Dihydroceramide. Dihydroceramide + H2O <=> Fatty acid + Sphinganine (R06518, EC 3.5.1.23). Catalysed by dihydroceramidase: I308_100356 (91987214).
Dihydroceramide <=> Phytoceramide. Dihydroceramide + 2 Ferrocytochrome b5 + Oxygen + 2 H+ <=> Phytoceramide + 2 Ferricytochrome b5 + H2O (R06526, EC 1.14.18.5). Catalysed by sphinganine C4-monooxygenase: I308_101382 (91988240).
Sphinganine <=> Sphinganine 1-phosphate. Sphinganine 1-phosphate + H2O <=> Sphinganine + Orthophosphate (R06520, EC 3.1.3.4, 3.1.3.-). Catalysed by dihydrosphingosine 1-phosphate phosphatase: I308_103720 (91990576).
Sphinganine <=> Phytosphingosine. Sphinganine + 2 Ferrocytochrome b5 + Oxygen + 2 H+ <=> Phytosphingosine + 2 Ferricytochrome b5 + H2O (R06525, EC 1.14.18.5). Catalysed by sphinganine C4-monooxygenase: I308_101382.
Phytosphingosine <=> Phytoceramide. C26-CoA + Phytosphingosine <=> CoA + Phytoceramide (R06527, EC 2.3.1.297). Catalysed by very-long-chain ceramide synthase: I308_103072, I308_103073, I308_106801.
N-Acylsphingosine <=> Sphingomyelin. Sphingomyelin + H2O <=> N-Acylsphingosine + Choline phosphate (R02541, EC 3.1.4.12). Catalysed by sphingomyelin phosphodiesterase: I308_106008 (91992863).
Reduced FMN <=> Prenylated FMNH2. Dimethylallyl phosphate + Reduced FMN <=> Prenylated FMNH2 + Orthophosphate (R11225, EC 2.5.1.129). Catalysed by flavin prenyltransferase: I308_104424.
S-(Hydroxymethyl)glutathione <=> S-Formylglutathione. S-(Hydroxymethyl)glutathione + NAD+ <=> S-Formylglutathione + NADH + H+ (R06983, EC 1.1.1.284). Catalysed by S-(hydroxymethyl)glutathione dehydrogenase / alcohol dehydrogenase: I308_106095.
S-Formylglutathione <=> Formate. S-Formylglutathione + H2O <=> Formate + Glutathione (R00527, EC 3.1.2.12). Catalysed by S-formylglutathione hydrolase: I308_106093 (91992948).
Dopamine <=> 3,4-Dihydroxyphenylacetaldehyde. Dopamine + H2O + Oxygen <=> 3,4-Dihydroxyphenylacetaldehyde + Ammonia + Hydrogen peroxide (R04300, EC 1.4.3.21, 1.4.3.4). Catalysed by monoamine oxidase: I308_100097; primary-amine oxidase: I308_100190, I308_104386.
3-Methoxytyramine <=> 3-Methoxy-4-hydroxyphenylacetaldehyde. 3-Methoxytyramine + H2O + Oxygen <=> 3-Methoxy-4-hydroxyphenylacetaldehyde + Hydrogen peroxide + Ammonia (R04890, EC 1.4.3.4). Catalysed by monoamine oxidase: I308_100097.
5-Oxoproline <=> L-Glutamate. ATP + 5-Oxoproline + 2 H2O <=> ADP + Orthophosphate + L-Glutamate (R00251, EC 3.5.2.9). Catalysed by 5-oxoprolinase (ATP-hydrolysing): I308_101943 (91988801).
Propanoate <=> Propanoyl-CoA. ATP + Propanoate + CoA <=> AMP + Diphosphate + Propanoyl-CoA (R00925, EC 6.2.1.1). Catalysed by acetyl-CoA synthetase: I308_100929.
Propanoate <=> Propanoyl phosphate. ATP + Propanoate <=> ADP + Propanoyl phosphate (R01353, EC 2.7.2.1). Catalysed by acetate kinase: I308_106345.
D-Tagatose 6-phosphate <=> D-Tagatose 1,6-bisphosphate. D-Tagatose 6-phosphate + ATP <=> D-Tagatose 1,6-bisphosphate + ADP (R03236, EC 2.7.1.11). Catalysed by 6-phosphofructokinase 1: I308_100744.
D-Tagatose 6-phosphate <=> D-Tagatose 1,6-bisphosphate. CTP + D-Tagatose 6-phosphate <=> CDP + D-Tagatose 1,6-bisphosphate (R03237, EC 2.7.1.11). Catalysed by 6-phosphofructokinase 1: I308_100744.
D-Tagatose 6-phosphate <=> D-Tagatose 1,6-bisphosphate. UTP + D-Tagatose 6-phosphate <=> UDP + D-Tagatose 1,6-bisphosphate (R03238, EC 2.7.1.11). Catalysed by 6-phosphofructokinase 1: I308_100744.
D-Tagatose 6-phosphate <=> D-Tagatose 1,6-bisphosphate. ITP + D-Tagatose 6-phosphate <=> IDP + D-Tagatose 1,6-bisphosphate (R03239, EC 2.7.1.11). Catalysed by 6-phosphofructokinase 1: I308_100744.
myo-Inositol 4-phosphate <=> myo-Inositol. myo-Inositol 4-phosphate + H2O <=> myo-Inositol + Orthophosphate (R01186, EC 3.1.3.25). Catalysed by myo-inositol-1(or 4)-monophosphatase: I308_101991, I308_104174.
D-myo-Inositol 1,4,5-trisphosphate <=> 1D-myo-Inositol 1,4,5,6-tetrakisphosphate. ATP + D-myo-Inositol 1,4,5-trisphosphate <=> ADP + 1D-myo-Inositol 1,4,5,6-tetrakisphosphate (R05800, EC 2.7.1.151). Catalysed by inositol-polyphosphate multikinase: I308_106279.
1D-myo-Inositol 1,4,5,6-tetrakisphosphate <=> 1D-myo-Inositol 1,3,4,5,6-pentakisphosphate. ATP + 1D-myo-Inositol 1,4,5,6-tetrakisphosphate <=> ADP + 1D-myo-Inositol 1,3,4,5,6-pentakisphosphate (R05801, EC 2.7.1.151). Catalysed by inositol-polyphosphate multikinase: I308_106279.
Glycerone <=> Glycerol. Glycerol + NADP+ <=> Glycerone + NADPH + H+ (R01039, EC 1.1.1.156). Catalysed by glycerol 2-dehydrogenase (NADP+): I308_100570 (91987428), I308_103445 (91990301).
4-Aminobutyraldehyde <=> 4-Aminobutanoate. 4-Aminobutyraldehyde + NADP+ + H2O <=> 4-Aminobutanoate + NADPH + H+ (R01986, EC 1.2.1.3). Catalysed by aldehyde dehydrogenase (NAD+): I308_100189, I308_100386, I308_103620, I308_106243; aldehyde dehydrogenase family 7 member A1: I308_100994.
4-Aminobutyraldehyde <=> 4-Aminobutanoate. 4-Aminobutyraldehyde + NAD+ + H2O <=> 4-Aminobutanoate + NADH + H+ (R02549, EC 1.2.1.3). Catalysed by aldehyde dehydrogenase (NAD+): I308_100189, I308_100386, I308_103620, I308_106243; aldehyde dehydrogenase family 7 member A1: I308_100994.
N-Methylputrescine <=> 1-Methylpyrrolinium. N-Methylputrescine + Oxygen + H+ <=> 1-Methylpyrrolinium + Hydrogen peroxide + Ammonia (R04027, EC 1.4.3.21). Catalysed by primary-amine oxidase: I308_100190, I308_104386.
5-Hydroxy-L-tryptophan <=> 5-Hydroxy-N-formylkynurenine. 5-Hydroxy-L-tryptophan + Oxygen <=> 5-Hydroxy-N-formylkynurenine (R02702, EC 1.13.11.52). Catalysed by indoleamine 2,3-dioxygenase: I308_102168.
L-Noradrenaline <=> 3,4-Dihydroxymandelaldehyde. L-Noradrenaline + H2O + Oxygen <=> 3,4-Dihydroxymandelaldehyde + Ammonia + Hydrogen peroxide (R02532, EC 1.4.3.4). Catalysed by monoamine oxidase: I308_100097.
3,4-Dihydroxymandelaldehyde <=> L-Adrenaline. L-Adrenaline + H2O + Oxygen <=> 3,4-Dihydroxymandelaldehyde + Methylamine + Hydrogen peroxide (R02919, EC 1.4.3.4). Catalysed by monoamine oxidase: I308_100097.
L-Metanephrine <=> 3-Methoxy-4-hydroxyphenylglycolaldehyde. L-Metanephrine + H2O + Oxygen <=> 3-Methoxy-4-hydroxyphenylglycolaldehyde + Hydrogen peroxide + Methylamine (R04894, EC 1.4.3.4). Catalysed by monoamine oxidase: I308_100097.
3,4-Dihydroxymandelaldehyde <=> 3,4-Dihydroxyphenylethyleneglycol. 3,4-Dihydroxyphenylethyleneglycol + NAD+ <=> 3,4-Dihydroxymandelaldehyde + NADH + H+ (R04880, EC 1.1.1.1). Catalysed by S-(hydroxymethyl)glutathione dehydrogenase / alcohol dehydrogenase: I308_106095; alcohol dehydrogenase, propanol-preferring: I308_103457, I308_104442.
L-Normetanephrine <=> 3-Methoxy-4-hydroxyphenylglycolaldehyde. L-Normetanephrine + H2O + Oxygen <=> 3-Methoxy-4-hydroxyphenylglycolaldehyde + Ammonia + Hydrogen peroxide (R04893, EC 1.4.3.4). Catalysed by monoamine oxidase: I308_100097.
Creatinine <=> N-Methylhydantoin. Creatinine + H2O <=> N-Methylhydantoin + Ammonia (R02922, EC 3.5.4.21). Catalysed by cytosine/creatinine deaminase: I308_101122.
L-Glutamate 5-semialdehyde <=> L-Glutamate. L-Glutamate 5-semialdehyde + NAD+ + H2O <=> L-Glutamate + NADH + H+ (R00245, EC 1.2.1.88). Catalysed by 1-pyrroline-5-carboxylate dehydrogenase: I308_105937.
3'-Phosphoadenylyl sulfate <=> Adenylyl sulfate. 3'-Phosphoadenylyl sulfate + H2O <=> Adenylyl sulfate + Orthophosphate (R00508, EC 3.1.3.7). Catalysed by 3'(2'), 5'-bisphosphate nucleotidase: I308_102637 (91989493).
Raffinose <=> Melibiose. Raffinose + H2O <=> Melibiose + D-Fructose (R02410, EC 3.2.1.26). Catalysed by beta-fructofuranosidase: I308_100863, I308_104499, I308_105010, I308_106714.
Stachyose <=> D-Gal alpha 1->6D-Gal alpha 1->6D-Glucose. Stachyose + H2O <=> D-Gal alpha 1->6D-Gal alpha 1->6D-Glucose + D-Fructose (R03635, EC 3.2.1.26). Catalysed by beta-fructofuranosidase: I308_100863, I308_104499, I308_105010, I308_106714.
1-Alkyl-2-acylglycerol <=> 1-Alkyl-2-acylglycerophosphoethanolamine. CDP-ethanolamine + 1-Alkyl-2-acylglycerol <=> CMP + 1-Alkyl-2-acylglycerophosphoethanolamine (R06364, EC 2.7.8.1). Catalysed by ethanolaminephosphotransferase: I308_103538.
sn-Glycerol 3-phosphate <=> Glycerone phosphate. sn-Glycerol 3-phosphate + NAD+ <=> Glycerone phosphate + NADH + H+ (R00842, EC 1.1.1.8). Catalysed by glycerol-3-phosphate dehydrogenase (NAD+): I308_101922 (91988780), I308_102858 (91989714).
sn-Glycerol 3-phosphate <=> Glycerol. ATP + Glycerol <=> ADP + sn-Glycerol 3-phosphate (R00847, EC 2.7.1.30). Catalysed by glycerol kinase: I308_100464 (91987322).
sn-Glycerol 3-phosphate <=> Glycerone phosphate. sn-Glycerol 3-phosphate + FAD <=> Glycerone phosphate + FADH2 (R00848, EC 1.1.5.3). Catalysed by glycerol-3-phosphate dehydrogenase: I308_102115 (91988973), I308_102116 (91988974).
2-Acetyl-1-alkyl-sn-glycero-3-phosphocholine <=> 1-Organyl-2-lyso-sn-glycero-3-phosphocholine. Acetyl-CoA + 1-Organyl-2-lyso-sn-glycero-3-phosphocholine <=> CoA + 2-Acetyl-1-alkyl-sn-glycero-3-phosphocholine (R03437, EC 2.3.1.67). Catalysed by lysophospholipid acyltransferase: I308_102617.
2-Acetyl-1-alkyl-sn-glycero-3-phosphocholine <=> 1-Organyl-2-lyso-sn-glycero-3-phosphocholine. 2-Acetyl-1-alkyl-sn-glycero-3-phosphocholine + H2O <=> 1-Organyl-2-lyso-sn-glycero-3-phosphocholine + Acetate (R04452, EC 3.1.1.47). Catalysed by platelet-activating factor acetylhydrolase: I308_104399 (91991255); platelet-activating factor acetylhydrolase IB subunit alpha: I308_100441 (91987299).
1,2-Diacyl-sn-glycerol <=> Triacylglycerol. Phospholipid + 1,2-Diacyl-sn-glycerol <=> Lysophospholipid + Triacylglycerol (R05333, EC 2.3.1.158). Catalysed by phospholipid:diacylglycerol acyltransferase: I308_100225 (91987083).
1,2-Diacyl-sn-glycerol <=> Phosphatidate. CTP + 1,2-Diacyl-sn-glycerol <=> CDP + Phosphatidate (R09944, EC 2.7.1.174). Catalysed by diacylglycerol kinase (CTP): I308_100876 (91987734).
N-Acetyl-D-glucosamine 6-phosphate <=> D-Glucosamine 6-phosphate. N-Acetyl-D-glucosamine 6-phosphate + H2O <=> D-Glucosamine 6-phosphate + Acetate (R02059, EC 3.5.1.25). Catalysed by N-acetylglucosamine-6-phosphate deacetylase: I308_106073 (91992928).
cis-4-Hydroxy-D-proline <=> 1-Pyrroline-4-hydroxy-2-carboxylate. cis-4-Hydroxy-D-proline + Oxygen <=> 1-Pyrroline-4-hydroxy-2-carboxylate + Hydrogen peroxide (R04221, EC 1.4.3.3). Catalysed by D-amino-acid oxidase: I308_103498, I308_103831, I308_104463.
3-(Methylthio)propanoate <=> 1,2-Dihydroxy-5-(methylthio)pent-1-en-3-one. 1,2-Dihydroxy-5-(methylthio)pent-1-en-3-one + Oxygen <=> 3-(Methylthio)propanoate + Formate + CO (R07363, EC 1.13.11.53). Catalysed by 1,2-dihydroxy-3-keto-5-methylthiopentene dioxygenase: I308_105650.
Phytic acid <=> 1-Diphosinositol pentakisphosphate. ATP + Phytic acid <=> ADP + 1-Diphosinositol pentakisphosphate (R05799, EC 2.7.4.24). Catalysed by inositol-hexakisphosphate/diphosphoinositol-pentakisphosphate 1-kinase: I308_103144 (91990000).
1-Diphosinositol pentakisphosphate <=> 1D-myo-Inositol 1,5-bis(diphosphate) 2,3,4,6-tetrakisphosphate. ATP + 1-Diphosinositol pentakisphosphate <=> ADP + 1D-myo-Inositol 1,5-bis(diphosphate) 2,3,4,6-tetrakisphosphate (R10548, EC 2.7.4.21). Catalysed by inositol-hexakisphosphate 5-kinase: I308_102196 (91989054).
Phytic acid <=> 5-PP-InsP5. ATP + Phytic acid <=> ADP + 5-PP-InsP5 (R09087, EC 2.7.4.21). Catalysed by inositol-hexakisphosphate 5-kinase: I308_102196.
5-PP-InsP5 <=> 1D-myo-Inositol 1,5-bis(diphosphate) 2,3,4,6-tetrakisphosphate. ATP + 5-PP-InsP5 <=> ADP + 1D-myo-Inositol 1,5-bis(diphosphate) 2,3,4,6-tetrakisphosphate (R08964, EC 2.7.4.24). Catalysed by inositol-hexakisphosphate/diphosphoinositol-pentakisphosphate 1-kinase: I308_103144.
1-Acylglycerol <=> 1,2-Diacyl-sn-glycerol. Acyl-CoA + 1-Acylglycerol <=> CoA + 1,2-Diacyl-sn-glycerol (R03755, EC 2.3.1.22). Catalysed by 2-acylglycerol O-acyltransferase 2: I308_103952 (91990808).
1-Acylglycerol <=> 1,2-Diacyl-sn-glycerol. 2,3-Dehydroacyl-CoA + 1-Acylglycerol <=> CoA + 1,2-Diacyl-sn-glycerol (R03756, EC 2.3.1.22). Catalysed by 2-acylglycerol O-acyltransferase 2: I308_103952.
Globotriaosylceramide <=> Globoside. H2O + Globoside <=> N-Acetyl-D-galactosamine + Globotriaosylceramide (R05963, EC 3.2.1.52). Catalysed by hexosaminidase: I308_103650.
GM3 <=> GM2. GM2 + H2O <=> GM3 + N-Acetyl-D-galactosamine (R06004, EC 3.2.1.52). Catalysed by hexosaminidase: I308_103650.
Pectate <=> D-Galacturonate. Pectate + H2O <=> D-Galacturonate + Pectate (R01982, EC 3.2.1.67). Catalysed by galacturan 1,4-alpha-galacturonidase: I308_101936.
Phosphatidylethanolamine <=> Phosphatidate. Phosphatidylethanolamine + H2O <=> Ethanolamine + Phosphatidate (R02051, EC 3.1.4.4). Catalysed by phospholipase D1/2: I308_103376, I308_105404.
CDP-diacylglycerol <=> Phosphatidylglycerophosphate. CDP-diacylglycerol + sn-Glycerol 3-phosphate <=> CMP + Phosphatidylglycerophosphate (R01801, EC 2.7.8.5). Catalysed by CDP-diacylglycerol---glycerol-3-phosphate 3-phosphatidyltransferase: I308_102143 (91989001).
CDP-diacylglycerol + Phosphatidylglycerol <=> Cardiolipin. Phosphatidylglycerol + CDP-diacylglycerol <=> Cardiolipin + CMP (R02030, EC 2.7.8.41). Catalysed by cardiolipin synthase (CMP-forming): I308_106139 (91992994).
D-Glucose 6-phosphate <=> D-Glucose. ATP + D-Glucose <=> ADP + D-Glucose 6-phosphate (R00299, EC 2.7.1.1). Catalysed by hexokinase: I308_102563, I308_105823.
D-Glucose 6-phosphate <=> D-Fructose 6-phosphate (R00771, EC 5.3.1.9). Catalysed by glucose-6-phosphate isomerase: I308_101464.
D-Glucose 6-phosphate <=> 1D-myo-Inositol 3-phosphate (R07324, EC 5.5.1.4). Catalysed by myo-inositol-1-phosphate synthase: I308_101721 (91988579).
D-Ornithine <=> 5-Amino-2-oxopentanoic acid. D-Ornithine + H2O + Oxygen <=> 5-Amino-2-oxopentanoic acid + Ammonia + Hydrogen peroxide (R02457, EC 1.4.3.3). Catalysed by D-amino-acid oxidase: I308_103498, I308_103831, I308_104463.
D-Ornithine <=> D-Arginine. D-Arginine + H2O <=> D-Ornithine + Urea (R02458, EC 3.5.3.10). Catalysed by guanidinobutyrase / D-arginase: I308_100544 (91987402).
Lactosylceramide sulfate <=> Gangliotriaosylceramide-II3 sulfate. Gangliotriaosylceramide-II3 sulfate + H2O <=> Lactosylceramide sulfate + N-Acetyl-D-galactosamine (R12963, EC 3.2.1.52). Catalysed by hexosaminidase: I308_103650.
Glutathione <=> Cys-Gly. Glutathione + H2O <=> Cys-Gly + L-Glutamate (R00494, EC 3.4.19.13). Catalysed by gamma-glutamyltranspeptidase / glutathione hydrolase: I308_102188 (91989046), I308_104043 (91990899); gamma-glutamyltranspeptidase / glutathione hydrolase / leukotriene-C4 hydrolase: I308_100341 (91987199).
Cys-Gly <=> Glycine + L-Cysteine. Cys-Gly + H2O <=> L-Cysteine + Glycine (R00899, EC 3.4.13.-). Catalysed by Cys-Gly metallodipeptidase DUG1: I308_102805 (91989661).
Glutathione <=> (5-L-Glutamyl)-L-amino acid. Glutathione + L-Amino acid <=> Cys-Gly + (5-L-Glutamyl)-L-amino acid (R01262, EC 2.3.2.2). Catalysed by gamma-glutamyltranspeptidase / glutathione hydrolase: I308_102188, I308_104043; gamma-glutamyltranspeptidase / glutathione hydrolase / leukotriene-C4 hydrolase: I308_100341.
R-S-Glutathione <=> R-S-Cysteinylglycine. R-S-Glutathione + H2O <=> R-S-Cysteinylglycine + L-Glutamate (R03916, EC 2.3.2.2). Catalysed by gamma-glutamyltranspeptidase / glutathione hydrolase: I308_102188, I308_104043; gamma-glutamyltranspeptidase / glutathione hydrolase / leukotriene-C4 hydrolase: I308_100341.
R-S-Cysteinylglycine <=> S-Substituted L-cysteine. R-S-Cysteinylglycine + H2O <=> S-Substituted L-cysteine + Glycine (R04951, EC 3.4.13.-). Catalysed by Cys-Gly metallodipeptidase DUG1: I308_102805.
Glutathione disulfide <=> Glutathione. 2 Glutathione + NADP+ <=> Glutathione disulfide + NADPH + H+ (R00115, EC 1.8.1.7). Catalysed by glutathione reductase (NADPH): I308_103368 (91990224).
Glutathione <=> 5-Oxoproline + Cys-Gly. Glutathione <=> Cys-Gly + 5-Oxoproline (R11861, EC 4.3.2.7). Catalysed by glutathione-specific gamma-glutamylcyclotransferase: I308_101682 (91988540).
Glutathione disulfide <=> Glutathione. 2 Glutathione + ROOH <=> Glutathione disulfide + H2O + ROH (R12578, EC 1.11.1.27). Catalysed by glutaredoxin/glutathione-dependent peroxiredoxin: I308_105016 (91991872).
Dolichyl diphosphate <=> Dolichyl phosphate. Dolichyl diphosphate + H2O <=> Dolichyl phosphate + Orthophosphate (R01004, EC 3.6.1.43). Catalysed by dolichyldiphosphatase: I308_102313 (91989171).
Pyridoxal <=> Pyridoxal phosphate. Pyridoxal phosphate + H2O <=> Pyridoxal + Orthophosphate (R00173, EC 3.1.3.74). Catalysed by pyridoxal phosphate phosphatase PHOSPHO2: I308_104851.
P1,P3-Bis(5'-adenosyl) triphosphate <=> ADP. P1,P3-Bis(5'-adenosyl) triphosphate + H2O <=> ADP + AMP (R00187, EC 3.6.1.29). Catalysed by bis(5'-adenosyl)-triphosphatase: I308_105877 (91992732).
4-Hydroxy-2-oxoglutarate <=> Glyoxylate. 4-Hydroxy-2-oxoglutarate <=> Pyruvate + Glyoxylate (R00470, EC 4.1.3.16). Catalysed by 4-hydroxy-2-oxoglutarate aldolase: I308_102083.
L-Asparagine <=> L-Aspartate. ATP + L-Aspartate + L-Glutamine + H2O <=> AMP + Diphosphate + L-Asparagine + L-Glutamate (R00578, EC 6.3.5.4). Catalysed by asparagine synthase (glutamine-hydrolysing): I308_105768 (91992623).
ITP <=> IMP. ITP + H2O <=> IMP + Diphosphate (R00720, EC 3.6.1.66). Catalysed by XTP/dITP diphosphohydrolase: I308_102660.
ITP <=> IDP. ATP + IDP <=> ADP + ITP (R00722, EC 2.7.4.6). Catalysed by nucleoside-diphosphate kinase: I308_100844, I308_103256.
Ethanol <=> Acetaldehyde. Ethanol + NADP+ <=> Acetaldehyde + NADPH + H+ (R00746, EC 1.1.1.2). Catalysed by alcohol dehydrogenase (NADP+): I308_102202, I308_105297.
Ethanol <=> Acetaldehyde. Ethanol + NAD+ <=> Acetaldehyde + NADH + H+ (R00754, EC 1.1.1.1). Catalysed by S-(hydroxymethyl)glutathione dehydrogenase / alcohol dehydrogenase: I308_106095; alcohol dehydrogenase, propanol-preferring: I308_103457, I308_104442.
2-(alpha-Hydroxyethyl)thiamine diphosphate <=> Acetaldehyde. Acetaldehyde + Thiamin diphosphate <=> 2-(alpha-Hydroxyethyl)thiamine diphosphate (R00755, EC 4.1.1.1). Catalysed by pyruvate decarboxylase: I308_100758 (91987616).
D-Sorbitol <=> D-Fructose. D-Sorbitol + NAD+ <=> D-Fructose + NADH + H+ (R00875, EC 1.1.1.14). Catalysed by L-iditol 2-dehydrogenase: I308_100743.
Dolichyl phosphate D-mannose <=> GDP-mannose + Dolichyl phosphate. GDP-mannose + Dolichyl phosphate <=> GDP + Dolichyl phosphate D-mannose (R01009, EC 2.4.1.83). Catalysed by dolichol phosphate-mannose biosynthesis regulatory protein: I308_100847; dolichol-phosphate mannosyltransferase subunit 3: I308_101312 (91988170).
ADP-ribose <=> D-Ribose 5-phosphate. ADP-ribose + H2O <=> AMP + D-Ribose 5-phosphate (R01054, EC 3.6.1.13, 3.6.1.-). Catalysed by ADP-ribose diphosphatase: I308_102282 (91989140).
2-Oxosuccinamate <=> Oxaloacetate. 2-Oxosuccinamate + H2O <=> Oxaloacetate + Ammonia (R00348, EC 3.5.1.3). Catalysed by omega-amidase: I308_102218.
Acyl-[acyl-carrier protein] <=> trans-2,3-Dehydroacyl-[acyl-carrier protein]. Acyl-[acyl-carrier protein] + NADP+ <=> trans-2,3-Dehydroacyl-[acyl-carrier protein] + NADPH + H+ (R01404, EC 1.3.1.10, 1.3.1.104). Catalysed by fatty acid synthase subunit beta, fungi type: I308_103084.
5-Methylcytosine <=> Thymine. 5-Methylcytosine + H2O <=> Thymine + Ammonia (R01411, EC 3.5.4.1). Catalysed by cytosine/creatinine deaminase: I308_101122.
D-Xylonate <=> 2-Dehydro-3-deoxy-D-xylonate. D-Xylonate <=> 2-Dehydro-3-deoxy-D-xylonate + H2O (R02429, EC 4.2.1.82). Catalysed by xylonate dehydratase: I308_103535 (91990391).
D-Arabinono-1,4-lactone <=> D-Arabinose. D-Arabinose + NAD+ <=> D-Arabinono-1,4-lactone + NADH + H+ (R01574, EC 1.1.1.116). Catalysed by D-arabinose 1-dehydrogenase: I308_104965 (91991821).
D-Xylose <=> D-Xylonolactone. D-Xylose + NADP+ <=> D-Xylonolactone + NADPH + H+ (R01430, EC 1.1.1.179). Catalysed by D-xylose 1-dehydrogenase (NADP+, D-xylono-1,5-lactone-forming): I308_103037 (91989893).
Deoxycytidine <=> dCMP. dCMP + H2O <=> Deoxycytidine + Orthophosphate (R01664, EC 3.1.3.5, 3.1.3.89). Catalysed by 5'-nucleotidase: I308_103609; 5'-deoxynucleotidase: I308_100674.
Pyridoxal <=> Pyridoxine. Pyridoxine + NADP+ <=> Pyridoxal + NADPH + H+ (R01708, EC 1.1.1.65). Catalysed by pyridoxine 4-dehydrogenase: I308_102872 (91989728), I308_105868 (91992723).
Pyridoxal <=> Pyridoxamine. Pyridoxamine + H2O + Oxygen <=> Pyridoxal + Ammonia + Hydrogen peroxide (R01710, EC 1.4.3.5). Catalysed by pyridoxamine 5'-phosphate oxidase: I308_105531, I308_105782.
Pyridoxal <=> Pyridoxine. Pyridoxine + Oxygen <=> Pyridoxal + Hydrogen peroxide (R01711, EC 1.4.3.5). Catalysed by pyridoxamine 5'-phosphate oxidase: I308_105531, I308_105782.
(R)-S-Lactoylglutathione <=> (R)-Lactate. (R)-S-Lactoylglutathione + H2O <=> Glutathione + (R)-Lactate (R01736, EC 3.1.2.6). Catalysed by hydroxyacylglutathione hydrolase: I308_100435 (91987293).
O-Acetyl-L-homoserine <=> L-Homoserine. Acetyl-CoA + L-Homoserine <=> CoA + O-Acetyl-L-homoserine (R01776, EC 2.3.1.31). Catalysed by homoserine O-acetyltransferase/O-succinyltransferase: I308_100198.
D-Glucosamine <=> D-Glucosamine 6-phosphate. ATP + D-Glucosamine <=> ADP + D-Glucosamine 6-phosphate (R01961, EC 2.7.1.1). Catalysed by hexokinase: I308_102563, I308_105823.
O-Acetyl-L-homoserine <=> L-Homocysteine. O-Acetyl-L-homoserine + Thiosulfate + Thioredoxin + H+ <=> L-Homocysteine + Sulfite + Thioredoxin disulfide + Acetate (R02026). Catalysed by cystathionine gamma-synthase: I308_101788.
Imidazole-4-acetaldehyde <=> Imidazole-4-acetate. Imidazole-4-acetaldehyde + NAD+ + H2O <=> Imidazole-4-acetate + NADH + H+ (R04065, EC 1.2.1.3). Catalysed by aldehyde dehydrogenase (NAD+): I308_100189, I308_100386, I308_103620, I308_106243; aldehyde dehydrogenase family 7 member A1: I308_100994.
N-Methylhistamine <=> Methylimidazole acetaldehyde. N-Methylhistamine + H2O + Oxygen <=> Methylimidazole acetaldehyde + Ammonia + Hydrogen peroxide (R04674, EC 1.4.3.4). Catalysed by monoamine oxidase: I308_100097.
5alpha-Pregnane-3,20-dione <=> Progesterone. 5alpha-Pregnane-3,20-dione + NADP+ <=> Progesterone + NADPH + H+ (R02208, EC 1.3.1.22). Catalysed by 3-oxo-5-alpha-steroid 4-dehydrogenase 1: I308_102605.
Nicotinamide-beta-riboside <=> Nicotinamide D-ribonucleotide. Nicotinamide D-ribonucleotide + H2O <=> Nicotinamide-beta-riboside + Orthophosphate (R02323, EC 3.1.3.5). Catalysed by 5'-nucleotidase: I308_103609.
Nicotinamide D-ribonucleotide <=> NAD+. NAD+ + H2O <=> AMP + Nicotinamide D-ribonucleotide (R00103, EC 3.6.1.22). Catalysed by NAD+ diphosphatase: I308_104306.
Nicotinamide D-ribonucleotide <=> NAD+. ATP + Nicotinamide D-ribonucleotide <=> Diphosphate + NAD+ (R00137, EC 2.7.7.1, 2.7.7.18). Catalysed by nicotinamide mononucleotide adenylyltransferase: I308_103979; nicotinamide-nucleotide adenylyltransferase: I308_103392.
Nicotinamide-beta-riboside <=> Nicotinamide D-ribonucleotide. ATP + Nicotinamide-beta-riboside <=> ADP + Nicotinamide D-ribonucleotide (R02324, EC 2.7.1.22). Catalysed by nicotinamide/nicotinate riboside kinase: I308_104649.

This pathway is Metabolic pathways - Cryptococcus tetragattii.
KEGG pathway cteg01100
